Phenylalanine, tyrosine and tryptophan biosynthesis in Blattabacterium cuenoti BPAA
Subsystem of KBase model GCF_000348805.1, a genome-scale metabolic model of Blattabacterium cuenoti BPAA. It holds 19 reactions and 17 genes.
The model file names no subsystems; reactions are grouped by the subsystem or pathway that their identifiers have in BiGG, VMH, KEGG or MetaCyc, so a group may be only a fragment of its pathway.

1. ATP:shikimate 3-phosphotransferase, EC 2.7.1.71
   ATP + Shikimate <=> ADP + H+ + 3-phosphoshikimate  (cytosol)
   Genes: BPAA_RS01050
   KEGG R02412

2. Phosphoenolpyruvate:3-phosphoshikimate 5-O-(1-carboxyvinyl)-transferase, EC 2.5.1.19
   Phosphoenolpyruvate + 3-phosphoshikimate <=> Phosphate + 5-O--1-Carboxyvinyl-3-phosphoshikimate  (cytosol)
   Genes: BPAA_RS01170
   KEGG R03460

3. 5-O-(1-Carboxyvinyl)-3-phosphoshikimate phosphate-lyase (chorismate-forming), EC 4.2.3.5
   5-O--1-Carboxyvinyl-3-phosphoshikimate => Phosphate + Chorismate  (cytosol)
   Genes: BPAA_RS02235
   KEGG R01714

4. Chorismate pyruvate-lyase (amino-accepting), EC 4.1.3.27
   L-Glutamine + Chorismate => Pyruvate + L-Glutamate + H+ + Anthranilate  (cytosol)
   Genes: BPAA_RS01100 and BPAA_RS01095
   KEGG R00986

5. N-(5-Phospho-D-ribosyl)anthranilate:pyrophosphate phosphoribosyl-transferase, EC 2.4.2.18
   Anthranilate + PRPP => PPi + H+ + N-5-phosphoribosyl-anthranilate  (cytosol)
   Genes: BPAA_RS01090
   KEGG R01073

6. N-(5-Phospho-beta-D-ribosyl)anthranilate ketol-isomerase, EC 5.3.1.24
   N-5-phosphoribosyl-anthranilate <=> 1-(2-carboxyphenylamino)-1-deoxyribulose 5-phosphate  (cytosol)
   Genes: BPAA_RS01080
   KEGG R03509

7. 1-(2-Carboxyphenylamino)-1-deoxy-D-ribulose-5-phosphate carboxy-lyase(cyclizing), EC 4.1.1.48
   H+ + 1-(2-carboxyphenylamino)-1-deoxyribulose 5-phosphate => H2O + CO2 + Indoleglycerol phosphate  (cytosol)
   Genes: BPAA_RS01085
   KEGG R03508

8. (1S,2R)-1-C-(indol-3-yl)glycerol 3-phosphate D-glyceraldehyde-3-phosphate-lyase, EC 4.1.2.8, 4.2.1.20
   Indoleglycerol phosphate <=> Glyceraldehyde3-phosphate + indol  (cytosol)
   Genes: BPAA_RS01075 and BPAA_RS01070
   KEGG R02340

9. L-serine hydro-lyase (adding indole; L-tryptophan-forming), EC 4.2.1.122, 4.2.1.20
   L-Serine + indol => H2O + L-Tryptophan  (cytosol)
   Genes: BPAA_RS01075 and BPAA_RS01070
   KEGG R00674

10. chorismate pyruvate-lyase (amino-accepting; anthranilate-forming), EC 4.1.3.27
   NH3 + Chorismate => H2O + Pyruvate + H+ + Anthranilate  (cytosol)
   Genes: BPAA_RS01100 and BPAA_RS01095
   KEGG R00985

11. Chorismate pyruvatemutase, EC 5.4.99.5
   Chorismate => Prephenate  (cytosol)
   KEGG R01715

12. Prephenate:NAD+ oxidoreductase(decarboxylating), EC 1.3.1.12
   NAD + Prephenate => NADH + CO2 + p-hydroxyphenylpyruvate  (cytosol)
   Genes: BPAA_RS01485
   KEGG R01728

13. Prephenate:NADP+ oxidoreductase(decarboxylating), EC 1.3.1.13
   NADP + Prephenate => NADPH + CO2 + p-hydroxyphenylpyruvate  (cytosol)
   Genes: BPAA_RS01485
   KEGG R01730

14. prephenate hydro-lyase (decarboxylating; phenylpyruvate-forming), EC 4.2.1.51, 4.2.1.91
   H+ + Prephenate => H2O + CO2 + Phenylpyruvate  (cytosol)
   Genes: BPAA_RS01495
   KEGG R01373

15. L-arogenate:2-oxoglutarate aminotransferase, EC 2.6.1.57, 2.6.1.78
   Oxaloacetate + Pretyrosine <=> L-Aspartate + Prephenate  (cytosol)
   Genes: BPAA_RS01490
   KEGG R01731

16. Shikimate:NADP+ 3-oxidoreductase, EC 1.1.1.25, 1.1.1.282
   NADP + Shikimate <=> NADPH + H+ + 3-Dehydroshikimate  (cytosol)
   Genes: BPAA_RS02450
   KEGG R02413

17. Phosphoenolpyruvate:D-erythrose-4-phosphate C-(1-carboxyvinyl)transferase (phosphate hydrolysing, 2-carboxy-2-oxoethyl-forming), EC 2.5.1.54, 4.1.2.15
   H2O + Phosphoenolpyruvate + D-Erythrose4-phosphate => Phosphate + DAHP  (cytosol)
   Genes: BPAA_RS01480
   KEGG R01826

18. 2-Dehydro-3-deoxy-D-arabino-heptonate 7-phosphate phosphate-lyase (cyclyzing), EC 4.2.3.4
   DAHP => Phosphate + 5-Dehydroquinate  (cytosol)
   Genes: BPAA_RS00735
   KEGG R03083

19. 3-Dehydroquinate hydro-lyase, EC 4.2.1.10
   5-Dehydroquinate => H2O + 3-Dehydroshikimate  (cytosol)
   Genes: BPAA_RS02745
   KEGG R03084

Genes: BPAA_RS01075, BPAA_RS01070, BPAA_RS01050, BPAA_RS01485, BPAA_RS00735, BPAA_RS01100, BPAA_RS01095, BPAA_RS02450, BPAA_RS01495, BPAA_RS02235, BPAA_RS01490, BPAA_RS01080, BPAA_RS01090, BPAA_RS01170, BPAA_RS02745, BPAA_RS01480, BPAA_RS01085